AGORA2 Streptococcus agalactiae MRI Z1 219: Starch and sucrose metabolism
Organism: Streptococcus agalactiae MRI Z1 219
19 reactions and 12 genes.

1. beta-fructofuranosidase (FFSD), EC 3.2.1.26
   H2O + Sucrose 6-phosphate -> D-Fructose + D-Glucose 6-phosphate  (cytosol)

2. glycogen synthase (ADPGlc) (GLCS1), EC 2.4.1.21
   ADP alpha-D-glucoside(2-) -> ADP + Glycogen + H+  (cytosol)
   Genes: SAG0167_RS112720

3. glycogen phosphorylase (GLCP)
   Glycogen + phosphate -> D-Glucose 1-phosphate  (cytosol)
   Genes: glgP or SAG0167_RS111420

4. 3 phospho D glyceroyl phosphate alpha D glucose 1 phosphate 6 phosphotransferase (G16BPSi)
   3-Phospho-D-glyceroyl phosphate + D-Glucose 1-phosphate -> 3-Phospho-D-glycerate + Alpha-D-Glucose 1,6-bisphosphate  (cytosol)
   Genes: SAG0167_RS113000

5. D Glucose 1 phosphate D glucose 1 phosphate 6 phosphotransferase irreversible (G1PPTi)
   2 D-Glucose 1-phosphate + H+ -> Alpha-D-Glucose 1,6-bisphosphate + D-glucose  (cytosol)
   Genes: WP_001062640.1

6. Sucrose:sucrose 1F-beta-D-fructosyltransferase (S1FBFRCTSLT)
   2 Sucrose <-> 1F-beta-D-Fructosylsucrose + D-glucose  (cytosol)
   Genes: SAG0167_RS116610 or QOR44_RS01680

7. Maltodextrin phosphorylase (maltopentaose) (MLTP1), EC 2.4.1.1
   maltopentaose + phosphate <-> D-Glucose 1-phosphate + Maltotetraose  (cytosol)
   Genes: SAG0167_RS111420 or glgP

8. Maltodextrin phosphorylase (maltohexaose) (MLTP2), EC 2.4.1.1
   Maltohexaose + phosphate <-> D-Glucose 1-phosphate + maltopentaose  (cytosol)
   Genes: SAG0167_RS111420 or glgP

9. Maltodextrin phosphorylase (maltoheptaose) (MLTP3), EC 2.4.1.1
   maltoheptaose + phosphate <-> D-Glucose 1-phosphate + Maltohexaose  (cytosol)
   Genes: glgP or SAG0167_RS111420

10. Amylomaltase (maltohexaose) (AMALT4), EC 2.4.1.25
   Maltose + Maltohexaose -> D-glucose + maltoheptaose  (cytosol)
   Genes: SAG0167_RS111415

11. Amylomaltase (maltopentaose) (AMALT3), EC 2.4.1.25
   Maltose + maltopentaose -> D-glucose + Maltohexaose  (cytosol)
   Genes: SAG0167_RS111415

12. Amylomaltase (maltotetraose) (AMALT2), EC 2.4.1.25
   Maltose + Maltotetraose -> D-glucose + maltopentaose  (cytosol)
   Genes: SAG0167_RS111415

13. maltose-6-phosphate hydrolase (MALT6PH), EC 3.2.1.122
   H2O + Maltose 6-phosphate -> D-Glucose 6-phosphate + D-glucose  (cytosol)

14. Maltodextrin Glucosidase (Maltotriose) (MLTG1), EC 3.2.1.20
   H2O + maltotriose -> D-glucose + Maltose  (cytosol)

15. Amylomaltase (maltotriose) (AMALT1), EC 2.4.1.25
   Maltose + maltotriose -> D-glucose + Maltotetraose  (cytosol)
   Genes: SAG0167_RS111415

16. maltose O-acetyltransferase (MALTATr), EC 2.3.1.79
   Acetyl-CoA + Maltose <-> Acetyl-maltose + CoA  (cytosol)
   Genes: SAG0167_RS117595

17. pullulane hydrolysis by alpha-1,6 pullulanase and alpha-amylase (PULLe), EC 3.2.1.41
   399 H2O + pullulan (n=1200 repeat units, alpha-1,4 and alph-1,6 bounds) -> 400 maltotriose  (extracellular space)

18. trehalose-6-phosphate hydrolase (TRE6PH), EC 3.2.1.93
   H2O + alpha,alpha-Trehalose 6-phosphate -> D-Glucose 6-phosphate + D-glucose  (cytosol)
   Genes: SAG0167_RS115235

19. Alpha, Alpha-Trehalase (TREH), EC 3.2.1.28
   H2O + Trehalose -> 2 D-glucose  (cytosol)
   Genes: WP_000966715.1 or SAG0167_RS118145

Genes: SAG0167_RS111415, SAG0167_RS113000, WP_001062640.1, glgP, SAG0167_RS111420, SAG0167_RS112720, SAG0167_RS117595, SAG0167_RS116610, QOR44_RS01680, SAG0167_RS115235, WP_000966715.1, SAG0167_RS118145